One subsystem of Model Exported from COBRA Toolbox (hongzhonglu/yeast_GEM_multi_omics_analysis), a genome-scale metabolic model of Saccharomyces cerevisiae S288C: 30 reactions and 30 genes.

reaction | equation | compartment | EC | gene rule | PMID
arginyl-tRNA synthetase | ATP + L-arginine + tRNA(Arg) => AMP + Arg-tRNA(Arg) + diphosphate | cytoplasm | - | MSR1 [YHR091C] | -
Asparaginyl-tRNA synthetase | ATP + L-asparagine + tRNA(Asn) => AMP + Asn-tRNA(Asn) + diphosphate | cytoplasm | - | DED81 [YHR019C] | -
asparaginyl-tRNA synthetase, miotchondrial | ATP + L-asparagine + tRNA(Asn) => AMP + Asn-tRNA(Asn) + diphosphate | cytoplasm | - | SLM5 [YCR024C] | -
Aspartyl-tRNA synthetase | ATP + L-aspartate + tRNA(Asp) => AMP + Asp-tRNA(Asp) + diphosphate | cytoplasm | - | DPS1 [YLL018C] | -
Aspartyl-tRNA synthetase | ATP + L-aspartate + tRNA(Asp) => AMP + Asp-tRNA(Asp) + diphosphate | cytoplasm | - | MSD1 [YPL104W] | -
cysteinyl-tRNA synthetase | ATP + L-cysteine + tRNA(Cys) => AMP + Cys-tRNA(Cys) + diphosphate | cytoplasm | - | CRS1 [YNL247W] | -
glutaminyl-tRNA synthetase | ATP + L-glutamine + tRNA(Gln) => AMP + diphosphate + Gln-tRNA(Gln) | cytoplasm | - | GLN4 [YOR168W] | -
glutamyl-tRNA synthetase | ATP + L-glutamate + tRNA(Glu) => AMP + diphosphate + Glu-tRNA(Glu) | cytoplasm | - | GUS1 [YGL245W] | -
histidyl-tRNA synthetase | ATP + L-histidine + tRNA(His) => AMP + diphosphate + His-tRNA(His) | cytoplasm | - | HTS1 [YPR033C] | -
histidyl-tRNA synthetase | ATP + L-histidine + tRNA(His) => AMP + diphosphate + His-tRNA(His) | cytoplasm | - | HTS1 [YPR033C] | -
isoleucyl-tRNA synthetase | ATP + L-isoleucine + tRNA(Ile) => AMP + diphosphate + Ile-tRNA(Ile) | cytoplasm | - | ILS1 [YBL076C] | -
leucyl-tRNA synthetase | ATP + L-leucine + tRNA(Leu) => AMP + diphosphate + Leu-tRNA(Leu) | cytoplasm | - | CDC60 [YPL160W] | -
lysyl-tRNA synthetase | ATP + L-lysine + tRNA(Lys) => AMP + diphosphate + Lys-tRNA(Lys) | cytoplasm | - | KRS1 [YDR037W] | -
methionyl-tRNA synthetase | ATP + L-methionine + tRNA(Met) => AMP + diphosphate + Met-tRNA(Met) | cytoplasm | - | MES1 [YGR264C] | -
phenylalanyl-tRNA synthetase | ATP + L-phenylalanine + tRNA(Phe) => AMP + diphosphate + Phe-tRNA(Phe) | cytoplasm | - | FRS2 [YFL022C] and FRS1 [YLR060W] | -
prolyl-tRNA synthetase | ATP + L-proline + tRNA(Pro) => AMP + diphosphate + Pro-tRNA(Pro) | cytoplasm | - | YHR020W | -
seryl-tRNA synthetase | ATP + L-serine + tRNA(Ser) => AMP + diphosphate + Ser-tRNA(Ser) | cytoplasm | - | SES1 [YDR023W] or DIA4 [YHR011W] | -
threonyl-tRNA synthetase | ATP + L-threonine + tRNA(Thr) => AMP + diphosphate + Thr-tRNA(Thr) | cytoplasm | - | THS1 [YIL078W] | -
threonyl-tRNA synthetase | ATP + L-threonine + tRNA(Thr) => AMP + diphosphate + Thr-tRNA(Thr) | cytoplasm | - | MST1 [YKL194C] | -
tryptophanyl-tRNA synthetase | ATP + L-tryptophan + tRNA(Trp) => AMP + diphosphate + Trp-tRNA(Trp) | cytoplasm | - | WRS1 [YOL097C] | -
tyrosyl-tRNA synthetase | ATP + L-tyrosine + tRNA(Tyr) => AMP + diphosphate + Tyr-tRNA(Tyr) | cytoplasm | - | MSY1 [YPL097W] | -
valyl-tRNA synthetase | ATP + L-valine + tRNA(Val) => AMP + diphosphate + Val-tRNA(Val) | cytoplasm | - | VAS1 [YGR094W] | -
valyl-tRNA synthetase | ATP + L-valine + tRNA(Val) => AMP + diphosphate + Val-tRNA(Val) | cytoplasm | - | VAS1 [YGR094W] | -
D-aminoacyl-tRNA deacylase (DTD) (EC 3.1.1.96) (D-tyrosyl-tRNA(Tyr) deacylase) (Gly-tRNA(Ala) deacylase) (EC 3.1.1.-) | H2O + Glycyl-tRNA(Ala) <=> H+ + L-glycine + tRNA(Ala) | cytoplasm | - | DTD1 [YDL219W] | -
glycyl-tRNA synthetase | ATP + L-glycine + tRNA(Gly) => AMP + diphosphate + Gly-tRNA(Gly) | cytoplasm | - | GRS1 [YBR121C] or GRS2 [YPR081C] | -
alanyl-tRNA synthetase | ATP + L-alanine + tRNA(Ala) => Ala-tRNA(Ala) + AMP + diphosphate | cytoplasm | - | ALA1 [YOR335C] | -
D-aminoacyl-tRNA deacylase (DTD) (EC 3.1.1.96) (D-tyrosyl-tRNA(Tyr) deacylase) (Gly-tRNA(Ala) deacylase) (EC 3.1.1.-) | H2O + D-tyrosyl-tRNA(Tyr) <=> H+ + tRNA(Tyr) + D-tyrosine | cytoplasm | - | DTD1 [YDL219W] | -
tyrosyl-tRNA synthetase | ATP + L-tyrosine + tRNA(Tyr) => AMP + diphosphate + Tyr-tRNA(Tyr) | cytoplasm | - | TYS1 [YGR185C] | -
arginyl-tRNA synthetase | ATP + L-arginine + tRNA(Arg) => AMP + Arg-tRNA(Arg) + diphosphate | cytoplasm | - | YDR341C | -
L-arginyl-tRNA(Arg):protein arginyltransferase | Arg-tRNA(Arg) + generic protein <=> H+ + tRNA(Arg) + L-Arginyl-protein | cytoplasm | - | ATE1 [YGL017W] | -

Subsystem: tRNA metabolism